Cobalamin transport and metabolism - Stenotrophomonas maltophilia D457
KEGG pathway smz04980
Organism: Stenotrophomonas maltophilia D457 (Prokaryotes > Bacteria > other Gammaproteobacteria > Stenotrophomonas)
The steps and any description are KEGG's general ones. This genome's genes are matched to them by orthology.
Class: Organismal Systems > Digestive system

[Interactions and regulation (reference wiring, genes placed by orthology)]
- SMD_0704 [MMAB] activates Cob(II)alamin by binding.

[Genes]
- SMD_0704: Cob(I)alamin adenosyltransferase PduO [K00798; EC 2.5.1.17]
- metH2 (SMD_2753): 5-methyltetrahydrofolate--homocysteine methyltransferase [K00548; EC 2.1.1.13]
- metH (SMD_2754): 5-methyltetrahydrofolate--homocysteine methyltransferase [K00548; EC 2.1.1.13]
